# Teichoic acid biosynthesis - Bacillus cereus FRI-35
KEGG pathway bcer00552
Organism: Bacillus cereus FRI-35 (Prokaryotes > Bacteria > Bacilli > Bacillus)
Derived from the reference map by orthology, which does not show that the pathway is active here.
Class: Metabolism > Glycan biosynthesis and metabolism

Teichoic acids (TAs) are a class of cell surface glycopolymers found in the cell wall of Gram-positive bacteria. They are anionic polymers consisting of glycerol phosphate (GroP) or ribitol phosphate (RboP) repeat units linked by phosphodiester bonds. There are two types of teichoic acids: wall teichoic acid (WTA), which is attached to peptidoglycan by a disaccharide linkage unit, and lipoteichoic acid (LTA), which is attached to the plasma membrane by the Glc-DAG anchor. The repat units of both WTA and LTA may further be modified by glycosyl residues and/or D-alanine esters, generating structural variations.

Reactions
* di-trans,poly-cis-Undecaprenyl diphosphate => di-trans,poly-cis-Undecaprenyl phosphate. di-trans,poly-cis-Undecaprenyl diphosphate + H2O <=> di-trans,poly-cis-Undecaprenyl phosphate + Orthophosphate (R05627, EC 3.6.1.27). Catalysed by undecaprenyl-diphosphatase: BCK_01465, BCK_04740, BCK_21310; undecaprenyl-diphosphatase: BCK_21230, BCK_21595.
* D-Alanine + (DAG)1 (Glc)2 (GlcNAc)1 (Gro)2 (*)1 (P)2 => (Ala)1 (DAG)1 (Glc)2 (GlcNAc)1 (Gro)2 (*)1 (P)2. ATP + D-Alanine + G13185 <=> AMP + Diphosphate + G13186 (R12812, EC 6.1.1.13). Catalysed by D-alanine--poly(phosphoribitol) ligase subunit 1: BCK_01525; membrane protein involved in D-alanine export: BCK_01530; D-alanine transfer protein: BCK_01540, BCK_20640; D-alanine--poly(phosphoribitol) ligase subunit 2: BCK_01535.
* D-Alanine + (DAG)1 (Gal)2 (Glc)1 (Gro)2 (*)1 (P)2 => (Ala)1 (DAG)1 (Gal)2 (Glc)1 (Gro)2 (*)1 (P)2. ATP + D-Alanine + G13192 <=> AMP + Diphosphate + G13193 (R12904, EC 6.1.1.13). Catalysed by D-alanine--poly(phosphoribitol) ligase subunit 1: BCK_01525; membrane protein involved in D-alanine export: BCK_01530; D-alanine transfer protein: BCK_01540, BCK_20640; D-alanine--poly(phosphoribitol) ligase subunit 2: BCK_01535.
* UDP-N-acetyl-D-glucosamine + di-trans,poly-cis-Undecaprenyl phosphate => N-Acetyl-alpha-D-glucosaminyl-diphospho-ditrans,octacis-undecaprenol. UDP-N-acetyl-D-glucosamine + di-trans,poly-cis-Undecaprenyl phosphate <=> N-Acetyl-alpha-D-glucosaminyl-diphospho-ditrans,octacis-undecaprenol + UMP (R12859, EC 2.7.8.33). Catalysed by UDP-GlcNAc:undecaprenyl-phosphate/decaprenyl-phosphate GlcNAc-1-phosphate transferase: BCK_09385.
* N-Acetyl-alpha-D-glucosaminyl-diphospho-ditrans,octacis-undecaprenol + UDP-N-acetyl-D-mannosamine => N-Acetyl-beta-D-mannosaminyl-(1->4)-N-acetyl-alpha-D-glucosaminyl-diphospho-ditrans,octacis-undecaprenol. UDP-N-acetyl-D-mannosamine + N-Acetyl-alpha-D-glucosaminyl-diphospho-ditrans,octacis-undecaprenol <=> N-Acetyl-beta-D-mannosaminyl-(1->4)-N-acetyl-alpha-D-glucosaminyl-diphospho-ditrans,octacis-undecaprenol + UDP (R06129, EC 2.4.1.187). Catalysed by N-acetylglucosaminyldiphosphoundecaprenol N-acetyl-beta-D-mannosaminyltransferase: BCK_08260, BCK_20535.
* D-Alanine + alpha-Glycosylated WTA => (Ala)1 (Glc)1 (GlcNAc)1 (Gro)2 (ManNAc)1 (*)1 (P)2 (PP-Und)1. ATP + D-Alanine + alpha-Glycosylated WTA <=> AMP + Diphosphate + G13180 (R12863, EC 6.1.1.13). Catalysed by D-alanine--poly(phosphoribitol) ligase subunit 1: BCK_01525; membrane protein involved in D-alanine export: BCK_01530; D-alanine transfer protein: BCK_01540, BCK_20640; D-alanine--poly(phosphoribitol) ligase subunit 2: BCK_01535.
* D-Alanine + beta-Glycosylated WTA => (Ala)1 (Glc)1 (GlcNAc)1 (Gro)1 (ManNAc)1 (Rib-ol)2 (*)1 (P)3 (PP-Und)1. ATP + D-Alanine + beta-Glycosylated WTA <=> AMP + Diphosphate + G13171 (R12867, EC 6.1.1.13). Catalysed by D-alanine--poly(phosphoribitol) ligase subunit 1: BCK_01525; membrane protein involved in D-alanine export: BCK_01530; D-alanine transfer protein: BCK_01540, BCK_20640; D-alanine--poly(phosphoribitol) ligase subunit 2: BCK_01535.
* D-Alanine + alpha-O-GlcNAcylated WTA => (Ala)1 (GlcNAc)2 (Gro)2 (ManNAc)1 (Rib-ol)1 (*)1 (P)3 (PP-Und)1. ATP + D-Alanine + alpha-O-GlcNAcylated WTA <=> AMP + Diphosphate + G13175 (R12871, EC 6.1.1.13). Catalysed by D-alanine--poly(phosphoribitol) ligase subunit 1: BCK_01525; membrane protein involved in D-alanine export: BCK_01530; D-alanine transfer protein: BCK_01540, BCK_20640; D-alanine--poly(phosphoribitol) ligase subunit 2: BCK_01535.
* D-Alanine + beta-O-GlcNAcylated WTA => (Ala)1 (GlcNAc)2 (Gro)2 (ManNAc)1 (Rib-ol)1 (*)1 (P)3 (PP-Und)1. ATP + D-Alanine + beta-O-GlcNAcylated WTA <=> AMP + Diphosphate + G13177 (R12873, EC 6.1.1.13). Catalysed by D-alanine--poly(phosphoribitol) ligase subunit 1: BCK_01525; membrane protein involved in D-alanine export: BCK_01530; D-alanine transfer protein: BCK_01540, BCK_20640; D-alanine--poly(phosphoribitol) ligase subunit 2: BCK_01535.
* D-Alanine + (GlcNAc)2 (Gro)2 (ManNAc)1 (Rib-ol)1 (*)1 (P)3 (PP-Und)1 => (Ala)1 (GlcNAc)2 (Gro)2 (ManNAc)1 (Rib-ol)1 (*)1 (P)3 (PP-Und)1. ATP + D-Alanine + G13178 <=> AMP + Diphosphate + G13179 (R12875, EC 6.1.1.13). Catalysed by D-alanine--poly(phosphoribitol) ligase subunit 1: BCK_01525; membrane protein involved in D-alanine export: BCK_01530; D-alanine transfer protein: BCK_01540, BCK_20640; D-alanine--poly(phosphoribitol) ligase subunit 2: BCK_01535.
* UDP-N-acetyl-alpha-D-glucosamine => UDP-2-acetamido-4-dehydro-2,6-dideoxyglucose. UDP-N-acetyl-alpha-D-glucosamine <=> UDP-2-acetamido-4-dehydro-2,6-dideoxyglucose + H2O (R10266, EC 4.2.1.135). Catalysed by UDP-N-acetylglucosamine 4,6-dehydratase: BCK_09000.
* UDP-D-glucose + 1,2-Diacyl-sn-glycerol => beta-Glc-DAG. UDP-D-glucose + 1,2-Diacyl-sn-glycerol <=> UDP + beta-Glc-DAG (R12898, EC 2.4.1.315). Catalysed by processive 1,2-diacylglycerol beta-glucosyltransferase: BCK_05575.
* UDP-D-glucose + beta-Glc-DAG => Glc2-DAG. UDP-D-glucose + beta-Glc-DAG <=> UDP + Glc2-DAG (R12899, EC 2.4.1.315). Catalysed by processive 1,2-diacylglycerol beta-glucosyltransferase: BCK_05575.
* Phosphatidylglycerol + Glc2-DAG => GroP-Glc2DAG. Phosphatidylglycerol + Glc2-DAG <=> 1,2-Diacyl-sn-glycerol + GroP-Glc2DAG (R12900, EC 2.7.8.20). Catalysed by lipoteichoic acid synthase: BCK_01290, BCK_09225, BCK_16420, BCK_20165.
* Phosphatidylglycerol + GroP-Glc2DAG => Polyglycerolphosphate lipoteichoic acid. n Phosphatidylglycerol + GroP-Glc2DAG <=> n 1,2-Diacyl-sn-glycerol + Polyglycerolphosphate lipoteichoic acid (R12901). Catalysed by lipoteichoic acid synthase: BCK_01290, BCK_09225, BCK_16420, BCK_20165.
* Phosphatidylglycerol + GroP-Gal-Glc-DAG => Polyglycerolphosphate lipoteichoic acid. n Phosphatidylglycerol + GroP-Gal-Glc-DAG <=> n 1,2-Diacyl-sn-glycerol + Polyglycerolphosphate lipoteichoic acid (R12813). Catalysed by lipoteichoic acid synthase: BCK_01290, BCK_09225, BCK_16420, BCK_20165.

Other genes on the map
* BCK_04265: LytR family transcription antiterminator [K01005; EC 2.7.8.-]
* BCK_05120: LytR family transcription antiterminator [K01005; EC 2.7.8.-]
* BCK_09060: membrane-bound transcriptional regulator LytR [K01005; EC 2.7.8.-]
* BCK_09400: LytR family transcription antiterminator [K01005; EC 2.7.8.-]
* BCK_17315: transcription antiterminator, LytR family protein [K01005; EC 2.7.8.-]
* BCK_24675: LytR family transcription antiterminator [K01005; EC 2.7.8.-]
